One subsystem of BR_LR (itsamit/BovineGut), a genome-scale metabolic model of an organism or community that the file does not name: 5 reactions and 4 genes.
The model file names no subsystems; reactions are grouped by the subsystem or pathway that their identifiers have in BiGG, VMH, KEGG or MetaCyc, so a group may be only a fragment of its pathway.

1. ATP:riboflavin 5'-phosphotransferase, EC 2.7.1.26
   ATP + Riboflavin <-> FMN + ADP + H+  (c0br)
   Genes: (fig|6666666.1104739.peg.915) and (fig|6666666.1104739.peg.915)

2. ATP:FMN adenylyltransferase, EC 2.7.7.2
   ATP + FMN -> PPi + FAD  (c0br)
   Genes: (fig|6666666.1104739.peg.915) and (fig|6666666.1104739.peg.915)

3. 2 5 Diamino 6 hydroxy 4 5 phosphoribosylamino pyrimidine 2 aminohydrolase, EC 3.5.4.26
   2,5-Diamino-6-(5'-phosphoribosylamino)-4-pyrimidineone + H2O + H+ -> 5-Amino-6--5-phosphoribosylaminouracil + NH3  (c0br)
   Genes: ((fig|6666666.1104739.peg.857) and unknown gene) or fig|6666666.1104739.peg.1575

4. ATP:riboflavin 5'-phosphotransferase, EC 2.7.1.26
   ATP + Riboflavin <-> FMN + ADP + H+  (c0lr)
   Genes: (fig|6666666.1104740.peg.1143) and (fig|6666666.1104740.peg.1143)

5. ATP:FMN adenylyltransferase, EC 2.7.7.2
   ATP + FMN -> FAD + PPi  (c0lr)
   Genes: (fig|6666666.1104740.peg.1143) and (fig|6666666.1104740.peg.1143)

Genes: fig|6666666.1104739.peg.915, fig|6666666.1104739.peg.857, fig|6666666.1104739.peg.1575, fig|6666666.1104740.peg.1143

Subsystem: Riboflavin metabolism